Phenylalanine, tyrosine and tryptophan biosynthesis in an organism or community that the file does not name
Subsystem of SRR9220460.asm1 (Gibbons-Lab/2021_microbiome_course_data), a genome-scale metabolic model of an organism or community that the file does not name. It holds 6 reactions and 6 genes.
The model file names no subsystems; reactions are grouped by the subsystem or pathway that their identifiers have in BiGG, VMH, KEGG or MetaCyc, so a group may be only a fragment of its pathway.

1. Anthranilate synthase 2 (ANS2), EC 4.1.3.27
   Chorismate + Ammonium => Anthranilate + H2O + H+ + Pyruvate  (cytosol)
   Genes: k141_494_8 or k141_494_9 or (k141_494_8 and k141_494_9)
   KEGG R00985; MetaNetX MNXR95844

2. ARNO
   L-Arogenate + NAD+ => CO2 + H+ + NADH + L-Tyrosine  (cytosol)
   Genes: k141_301_55

3. L-Arogenate hydro-lyase (AROH), EC 4.2.1.51, 4.2.1.91
   L-Arogenate => CO2 + H2O + L-Phenylalanine  (cytosol)
   Genes: k141_472_4
   Rhea 12536, 12537; KEGG R00691; MetaNetX MNXR95958

4. C4HP
   3-(4-Hydroxyphenyl)pyruvate + H+ <=> 4-Hydroxyphenylacetaldehyde + CO2  (cytosol)

5. Quinate dehydrogenase  NADP (QUIDHy)
   NADP+ + Quinate <=> 3-Dehydroquinate + H+ + NADPH  (cytosol)
   Genes: k141_316_3

6. SKDH_1
   3-Dehydroshikimate + H+ + NADH => NAD+ + Shikimate  (cytosol)
   Genes: k141_301_22

Genes: k141_494_8, k141_494_9, k141_301_55, k141_472_4, k141_316_3, k141_301_22